# ABC transporters - Rhizobium leguminosarum bv. trifolii WSM2304
KEGG pathway rlt02010
Organism: Rhizobium leguminosarum bv. trifolii WSM2304 (Prokaryotes > Bacteria > Alphaproteobacteria > Rhizobium)
The steps and any description are KEGG's general ones. This genome's genes are matched to them by orthology.
Only part of this genome's gene assignments is listed here.
Class: Environmental Information Processing > Membrane transport

Interactions and regulation (reference wiring, genes placed by orthology):
  Sulfate/Thiosulfate is linked to the complex of Rleg2_5846 [cysA] + Rleg2_5845 [cysW] + Rleg2_5844 [cysU] (relation type not given).
  Orthophosphate is linked to Rleg2_0171 [pstB] (relation type not given).
  Nitrate/Nitrite/Cyanate is linked to Rleg2_4472 [nrtC] (relation type not given).
  Orthophosphoric monoester is linked to the complex of Rleg2_4117 [phnC] + Rleg2_4115 [phnE] (relation type not given).
  Lipopolysaccharide is linked to the complex of Rleg2_0407 [wzt] + Rleg2_0406 [wzm] (relation type not given).
  Taurine is linked to the complex of Rleg2_5577 [tauB] + Rleg2_5576 [tauC] + Rleg2_5578 [tauA] (relation type not given).
  Alkanesulfonate is linked to the complex of Rleg2_4520 [ssuB]/Rleg2_5342 [ssuB]/Rleg2_6245 [ssuB] + Rleg2_4519 [ssuC]/Rleg2_5341 [ssuC]/Rleg2_6246 [ssuC] + Rleg2_4518 [ssuA]/Rleg2_5343 [ssuA]/Rleg2_6244 [ssuA] (relation type not given).
  Octopine/Nopaline is linked to Rleg2_5919 [occP] (relation type not given).
  Lipo-oligosaccharide is linked to Rleg2_5039 [nodI] (relation type not given).
  Spermidine/Putrescine is linked to the complex of Rleg2_4770 [potA] + Rleg2_4772 [potB] (relation type not given).
  Fe3+ is linked to the complex of Rleg2_1759 [afuC]/Rleg2_2479 [afuC]/Rleg2_3781 [afuC] + Rleg2_1762 [afuA] (relation type not given).
  Molybdate is linked to the complex of Rleg2_3880 [modC] + Rleg2_3878 [modA] (relation type not given).
  L-Cystine is linked to Rleg2_3837 [tcyC] (relation type not given).
  L-Amino acid is linked to the complex of Rleg2_1560 [aapP] group (Rleg2_1560 [aapP], Rleg2_1622 [aapP], Rleg2_4870 [aapP], Rleg2_4950 [aapP]) + Rleg2_1623 [aapQ] + Rleg2_1563 [aapJ] (relation type not given).
  Putrescine is linked to the complex of Rleg2_0378 [potI] + Rleg2_0376 [potG] (relation type not given).
  Lipopolysaccharide is linked to the complex of Rleg2_0047 [lptB] + Rleg2_1068 [lptF] (relation type not given).
  Heme is linked to the complex of Rleg2_3739 [ccmA] + Rleg2_3741 [ccmC] (relation type not given).
  Maltose/Maltodextrin is linked to Rleg2_4019 [malK] group (Rleg2_4019 [malK], Rleg2_4987 [malK], Rleg2_0254 [msmX], Rleg2_1770 [msmX], Rleg2_4666 [msmX], Rleg2_4763 [msmX], Rleg2_6575 [msmX]) (relation type not given).
  Betaine/Choline/L-Proline is linked to the complex of Rleg2_2825 [proV] group (Rleg2_2825 [proV], Rleg2_4908 [proV], Rleg2_5282 [proV], Rleg2_6147 [proV], Rleg2_6173 [proV]) + Rleg2_2823 [proX] (relation type not given).
  Betaine/Choline/L-Proline is linked to the complex of Rleg2_0143 [opuA] + Rleg2_0145 [opuC] (relation type not given).
  Galactose oligosaccharide/Cyclomaltodextrin/Maltodextrin is linked to Rleg2_4019 [malK] group (relation type not given).
  L-Valine/L-Leucine/L-Isoleucine is linked to the complex of Rleg2_4451 [livF] + Rleg2_6100 [livG] + Rleg2_3071 [livM]/Rleg2_3185 [livM] + Rleg2_3067 [livK]/Rleg2_5692 [livK] (relation type not given).
  Melibiose/Raffinose/Isomaltotriose is linked to Rleg2_0254 [msmX] group (Rleg2_0254 [msmX], Rleg2_1770 [msmX], Rleg2_4666 [msmX], Rleg2_4763 [msmX], Rleg2_6575 [msmX]) (relation type not given).
  Mannitol/D-Sorbitol is linked to Rleg2_4019 [malK] group (relation type not given).
  Urea is linked to Rleg2_5698 [urtE] (relation type not given).
  Sucrose/Maltose/alpha,alpha-Trehalose is linked to Rleg2_0254 [msmX] group (relation type not given).
  Digalacturonate is linked to Rleg2_1699 [aguE] (relation type not given).
  Oligopeptide is linked to Rleg2_2837 [oppD] (relation type not given).
  Dipeptide/Heme/5-Aminolevulinate is linked to Rleg2_0392 [dppC] (relation type not given).
  alpha,alpha-Trehalose/Maltose is linked to Rleg2_4019 [malK]/Rleg2_4987 [malK] (relation type not given).
  Cellobiose is linked to Rleg2_0254 [msmX] group (relation type not given).
  alpha-1,5-L-Arabinobiose/alpha-1,5-L-Arabinotriose/alpha-1,5-L-Arabinotetraose is linked to Rleg2_0254 [msmX] group (relation type not given).
  Chitobiose is linked to Rleg2_0254 [msmX] group (relation type not given).
  Fe(III)hydroxamate is linked to the complex of Rleg2_4802 [fhuD] + Rleg2_5816 [fhuC] (relation type not given).
  D-Glucose/D-Mannose is linked to the complex of Rleg2_0254 [msmX] group + Rleg2_3489 [gtsC]/Rleg2_4570 [gtsC] + Rleg2_2098 [gtsA] (relation type not given).
  Adenosine/Inosine/Uridine is linked to the complex of Rleg2_1718 [nupC] group (Rleg2_1718 [nupC], Rleg2_4476 [nupC], Rleg2_6251 [nupC], Rleg2_6356 [nupC]) + Rleg2_4475 [nupB] (relation type not given).
  Zinc cation is linked to the complex of Rleg2_2383 [znuC] + Rleg2_2384 [znuA] (relation type not given).
  L-Arabinose is linked to Rleg2_3476 [araG] (relation type not given).
  D-Xylose is linked to Rleg2_2927 [xylG]/Rleg2_4592 [xylG] (relation type not given).
  AI-2/D-Ribose/D-Xylose is linked to the complex of Rleg2_0150 [rbsA] group (Rleg2_0150 [rbsA], Rleg2_0493 [rbsA], Rleg2_2036 [rbsA], Rleg2_3409 [rbsA], Rleg2_4335 [rbsA], Rleg2_4514 [rbsA], Rleg2_4600 [rbsA], Rleg2_4627 [rbsA], Rleg2_4778 [rbsA], Rleg2_5737 [rbsA], Rleg2_6460 [rbsA]) + Rleg2_2034 [rbsC]/Rleg2_4626 [rbsC] + Rleg2_0494 [rbsB] group (Rleg2_0494 [rbsB], Rleg2_2035 [rbsB], Rleg2_2945 [rbsB], Rleg2_4334 [rbsB], Rleg2_4516 [rbsB], Rleg2_4780 [rbsB], Rleg2_4783 [rbsB], Rleg2_6459 [rbsB]) (relation type not given).
  D-Galactofuranose is linked to Rleg2_1721 [ytfR] (relation type not given).
  D-Fructose is linked to Rleg2_0126 [frcC] (relation type not given).
  D-Rhamnose is linked to the complex of Rleg2_5810 [rhaT] + Rleg2_5812 [rhaQ] + Rleg2_5811 [rhaP] + Rleg2_5809 [rhaS] (relation type not given).
  Erythritol is linked to Rleg2_4656 [eryE] (relation type not given).
  sn-Glycerol 3-phosphate is linked to Rleg2_2348 [ugpC]/Rleg2_3116 [ugpC] (relation type not given).
  myo-Inositol is linked to Rleg2_3854 [inositol transport system permease protein] (relation type not given).
  Inositol 1-phosphate is linked to Rleg2_6543 [inoF] (relation type not given).

Genes:
  Rleg2_6100: ABC transporter related [K01995]
  Rleg2_4451: ABC transporter related [K01996]
  Rleg2_3071: inner-membrane translocator [K01998]
  Rleg2_3185: inner-membrane translocator [K01998]
  Rleg2_3067: Extracellular ligand-binding receptor [K01999]
  Rleg2_5692: putative amidase expression-regulating protein [K01999]
  Rleg2_2825: choline ABC transporter, ATP-binding protein [K02000; EC 7.6.2.9]
  Rleg2_4908: ABC transporter related [K02000; EC 7.6.2.9]
  Rleg2_5282: glycine betaine/L-proline ABC transporter, ATPase subunit [K02000; EC 7.6.2.9]
  Rleg2_6147: glycine betaine/L-proline ABC transporter, ATPase subunit [K02000; EC 7.6.2.9]
  Rleg2_6173: ABC transporter related [K02000; EC 7.6.2.9]
  Rleg2_2823: choline ABC transporter, periplasmic binding protein [K02002]
  Rleg2_1759: ABC transporter related [K02010; EC 7.2.2.7]
  Rleg2_2479: ABC transporter related [K02010; EC 7.2.2.7]
  Rleg2_3781: ABC transporter related [K02010; EC 7.2.2.7]
  Rleg2_1762: extracellular solute-binding protein family 1 [K02012]
  Rleg2_3880: molybdate ABC transporter, ATPase subunit [K02017; EC 7.3.2.5]
  Rleg2_3878: molybdenum ABC transporter, periplasmic molybdate-binding protein [K02020]
  Rleg2_0171: phosphate ABC transporter, ATPase subunit [K02036; EC 7.3.2.1]
  Rleg2_4117: phosphonate ABC transporter, ATPase subunit [K02041; EC 7.3.2.2]
  Rleg2_4115: phosphonate ABC transporter, inner membrane subunit [K02042]
  Rleg2_5846: sulfate ABC transporter, ATPase subunit [K02045; EC 7.3.2.3]
  Rleg2_5844: sulfate ABC transporter, inner membrane subunit CysT [K02046]
  Rleg2_5845: sulfate ABC transporter, inner membrane subunit CysW [K02047]
  Rleg2_3739: heme exporter protein CcmA [K02193; EC 7.6.2.5]
  Rleg2_3741: heme exporter protein CcmC [K02195]
  Rleg2_0157: ABC transporter related [K02471]
  Rleg2_2348: ABC transporter related [K05816; EC 7.6.2.10]
  Rleg2_3116: ABC transporter related [K05816; EC 7.6.2.10]
  Rleg2_0145: Substrate-binding region of ABC-type glycine betaine transport system [K05845]
  Rleg2_0143: ABC transporter related [K05847; EC 7.6.2.9]
  Rleg2_0047: ABC transporter related [K06861; EC 7.5.2.5]
  Rleg2_1068: permease YjgP/YjgQ family protein [K07091]
  Rleg2_0406: ABC-2 type transporter [K09690]
  Rleg2_0407: ABC transporter related [K09691; EC 7.5.2.14]
  Rleg2_5039: nodulation ABC transporter NodI [K09695]
  Rleg2_3573: cell division protein [K09811]
  Rleg2_3572: cell division ATP-binding protein FtsE [K09812]
  Rleg2_2384: periplasmic solute binding protein [K09815]
  Rleg2_2383: ABC transporter related [K09817; EC 7.2.2.20]
  Rleg2_1563: cationic amino acid ABC transporter, periplasmic binding protein [K09969]
  Rleg2_1623: polar amino acid ABC transporter, inner membrane subunit [K09970]
  Rleg2_1560: ABC transporter related [K09972; EC 7.4.2.1]
  Rleg2_1622: ABC transporter related [K09972; EC 7.4.2.1]
  Rleg2_4870: ABC transporter related [K09972; EC 7.4.2.1]
  Rleg2_4950: ABC transporter related [K09972; EC 7.4.2.1]
  Rleg2_3837: ABC transporter related [K10010; EC 7.4.2.1]
  Rleg2_5919: ABC transporter related [K10021; EC 7.4.2.1]
  Rleg2_4019: ABC transporter related [K10111; EC 7.5.2.-]
  Rleg2_4987: ABC transporter related [K10111; EC 7.5.2.-]
  Rleg2_0254: ABC transporter related [K10112; EC 7.5.2.-]
  Rleg2_1770: ABC transporter related [K10112; EC 7.5.2.-]
  Rleg2_4666: ABC transporter related [K10112; EC 7.5.2.-]
  Rleg2_4763: ABC transporter related [K10112; EC 7.5.2.-]
  Rleg2_6575: ABC transporter related [K10112; EC 7.5.2.-]
  Rleg2_0494: periplasmic binding protein/LacI transcriptional regulator [K10439]
  Rleg2_2035: Monosaccharide-transporting ATPase [K10439]
  Rleg2_2945: putative sugar ABC transporter, substrate-binding protein [K10439]
  Rleg2_4334: Monosaccharide-transporting ATPase [K10439]
  Rleg2_4516: putative sugar ABC transporter, substrate-binding protein [K10439]
  Rleg2_4780: ABC sugar transporter, periplasmic ligand binding protein [K10439]
  Rleg2_4783: ABC sugar transporter, periplasmic ligand binding protein [K10439]
  Rleg2_6459: periplasmic binding protein/LacI transcriptional regulator [K10439]
  Rleg2_2034: Monosaccharide-transporting ATPase [K10440]
  Rleg2_4626: Monosaccharide-transporting ATPase [K10440]
  Rleg2_0150: ABC transporter related [K10441; EC 7.5.2.7]
  Rleg2_0493: ABC transporter related [K10441; EC 7.5.2.7]
  Rleg2_2036: ABC transporter related [K10441; EC 7.5.2.7]
  Rleg2_3409: ABC transporter related [K10441; EC 7.5.2.7]
  Rleg2_4335: ABC transporter related [K10441; EC 7.5.2.7]
  Rleg2_4514: ABC transporter related [K10441; EC 7.5.2.7]
  Rleg2_4600: ABC transporter related [K10441; EC 7.5.2.7]
  Rleg2_4627: ABC transporter related [K10441; EC 7.5.2.7]
  Rleg2_4778: ABC transporter related [K10441; EC 7.5.2.7]
  Rleg2_5737: ABC transporter related [K10441; EC 7.5.2.7]
  Rleg2_6460: ABC transporter related [K10441; EC 7.5.2.7]
  Rleg2_3476: ABC transporter related [K10539; EC 7.5.2.12]
  Rleg2_2927: ABC transporter related [K10545; EC 7.5.2.10]
  Rleg2_4592: ABC transporter related [K10545; EC 7.5.2.10]
  Rleg2_0126: Monosaccharide-transporting ATPase [K10553]
  Rleg2_5809: rhamnose ABC transporter, periplasmic rhamnose-binding protein [K10559]
  Rleg2_5811: Monosaccharide-transporting ATPase [K10560]
  Rleg2_5812: Monosaccharide-transporting ATPase [K10561]
  Rleg2_5810: ABC transporter related [K10562; EC 7.5.2.-]
  Rleg2_1721: ABC transporter related [K10820; EC 7.5.2.9]
  Rleg2_5816: ABC transporter related [K10829; EC 7.2.2.16]
  Rleg2_5577: ABC transporter related [K10831; EC 7.6.2.7]
  Rleg2_4772: binding-protein-dependent transport systems inner membrane component [K11071]
  Rleg2_4770: spermidine/putrescine ABC transporter ATPase subunit [K11072; EC 7.6.2.11]
  Rleg2_0378: Ornithine carbamoyltransferase [K11074]
  Rleg2_0376: spermidine/putrescine ABC transporter ATPase subunit [K11076; EC 7.6.2.16]
  Rleg2_4128: ABC transporter related [K11085; EC 7.5.2.6]
  Rleg2_5698: ABC transporter related [K11963]
  Rleg2_0392: binding-protein-dependent transport systems inner membrane component [K12370]
  Rleg2_2978: type I secretion system ATPase [K12536]
  Rleg2_5578: taurine ABC transporter, periplasmic binding protein [K15551]
  Rleg2_5576: binding-protein-dependent transport systems inner membrane component [K15552]
  Rleg2_4518: conserved hypothetical protein [K15553]
  Rleg2_5343: putative ABC transporter, substrate-binding protein [K15553]
  Rleg2_6244: putative ABC transporter (substrate-binding protein) [K15553]
  Rleg2_4519: binding-protein-dependent transport systems inner membrane component [K15554]
  Rleg2_5341: binding-protein-dependent transport systems inner membrane component [K15554]
  Rleg2_6246: binding-protein-dependent transport systems inner membrane component [K15554]
  Rleg2_4520: ABC transporter related [K15555; EC 7.6.2.14]
  Rleg2_5342: ABC transporter related [K15555; EC 7.6.2.14]
  Rleg2_6245: ABC transporter related [K15555; EC 7.6.2.14]
  Rleg2_4472: nitrate ABC transporter, ATPase subunits C and D [K15578; EC 7.3.2.4]
  Rleg2_2837: oligopeptide/dipeptide ABC transporter, ATPase subunit [K15583]
  Rleg2_4656: ABC transporter related [K17204]
  Rleg2_3854: Monosaccharide-transporting ATPase [K17214]
  Rleg2_6543: binding-protein-dependent transport systems inner membrane component [K17238]
  Rleg2_1699: extracellular solute-binding protein family 1 [K17241]
  Rleg2_2098: extracellular solute-binding protein family 1 [K17315]
  Rleg2_3489: binding-protein-dependent transport systems inner membrane component [K17317]
  Rleg2_4570: binding-protein-dependent transport systems inner membrane component [K17317]
  Rleg2_2240: ABC transporter related [K18893]
  Rleg2_5843: sulfate ABC transporter, periplasmic sulfate-binding protein [K23163]
  Rleg2_4802: periplasmic binding protein [K23227]
  Rleg2_4475: inner-membrane translocator [K23535]
  Rleg2_1718: inner-membrane translocator [K23536]
  Rleg2_4476: inner-membrane translocator [K23536]
  Rleg2_6251: inner-membrane translocator [K23536]
  Rleg2_6356: inner-membrane translocator [K23536]
